Pathway: 2-Oxocarboxylic acid metabolism - Tympanuchus pallidicinctus (lesser prairie-chicken)
KEGG pathway tpai01210
Organism: Tympanuchus pallidicinctus (lesser prairie-chicken) (Eukaryotes > Animals > Birds > Galliformes)
Derived from the reference map by orthology, which does not show that the pathway is active here.
Class: Pathway map

Citrate cycle, first carbon oxidation, oxaloacetate => 2-oxoglutarate (module M00010, complete in this genome)
1. Oxaloacetate + Acetyl-CoA => Citrate. Citrate + CoA <=> Acetyl-CoA + H2O + Oxaloacetate (R00351, EC 2.3.3.1). Catalysed by citrate synthase: CS (128071945).
2. Citrate => Isocitrate. Citrate <=> cis-Aconitate + H2O (R01325, EC 4.2.1.3). Catalysed by aconitate hydratase: ACO2 (128073102), ACO1 (128089740). Then: Isocitrate <=> cis-Aconitate + H2O (R01900, EC 4.2.1.3). Catalysed by aconitate hydratase: ACO2, ACO1. Alternatively: Citrate <=> Isocitrate (R01324, EC 4.2.1.3). Catalysed by aconitate hydratase: ACO2, ACO1.
3. Isocitrate => 2-Oxoglutarate. Isocitrate + NADP+ <=> Oxalosuccinate + NADPH + H+ (R01899, EC 1.1.1.42). Catalysed by isocitrate dehydrogenase: IDH2 (128075661), IDH1 (128077213). Then: Oxalosuccinate <=> 2-Oxoglutarate + CO2 (R00268, EC 1.1.1.42). Catalysed by isocitrate dehydrogenase: IDH2, IDH1. Alternatively: Isocitrate + NADP+ <=> 2-Oxoglutarate + CO2 + NADPH + H+ (R00267, EC 1.1.1.42). Catalysed by isocitrate dehydrogenase: IDH2, IDH1. Alternatively: Isocitrate + NAD+ <=> 2-Oxoglutarate + CO2 + NADH + H+ (R00709, EC 1.1.1.41). Catalysed by isocitrate dehydrogenase (NAD+): IDH3B (128072961), IDH3A (128075107).

Further reactions
- 3-Methyl-2-oxobutanoic acid <=> L-Valine. L-Valine + 2-Oxoglutarate <=> 3-Methyl-2-oxobutanoic acid + L-Glutamate (R01214, EC 2.6.1.42). Catalysed by branched-chain amino acid aminotransferase: BCAT1 (128084578).
- (S)-3-Methyl-2-oxopentanoic acid <=> L-Isoleucine. L-Isoleucine + 2-Oxoglutarate <=> (S)-3-Methyl-2-oxopentanoic acid + L-Glutamate (R02199, EC 2.6.1.42). Catalysed by branched-chain amino acid aminotransferase: BCAT1.
- N-Acetylornithine => L-Ornithine. N-Acetylornithine + H2O <=> Acetate + L-Ornithine (R00669, EC 3.5.1.14). Catalysed by aminoacylase: ACY1 (128078465).
- 2-Oxoglutarate <=> L-Glutamate. L-Alanine + 2-Oxoglutarate <=> Pyruvate + L-Glutamate (R00258, EC 2.6.1.2). Catalysed by alanine transaminase: GPT2 (128081890).
- Links 2-Oxoglutarate + L-Phenylalanine and L-Glutamate + Phenylpyruvate. L-Phenylalanine + 2-Oxoglutarate <=> Phenylpyruvate + L-Glutamate (R00694, EC 2.6.1.1). Catalysed by aspartate aminotransferase, cytoplasmic: GOT1 (128078033); aspartate aminotransferase, mitochondrial: GOT2 (128081797).
- Links 2-Oxoglutarate + L-Tyrosine and L-Glutamate + 3-(4-Hydroxyphenyl)pyruvate. L-Tyrosine + 2-Oxoglutarate <=> 3-(4-Hydroxyphenyl)pyruvate + L-Glutamate (R00734, EC 2.6.1.1). Catalysed by aspartate aminotransferase, cytoplasmic: GOT1; aspartate aminotransferase, mitochondrial: GOT2.
- 2-Oxoglutarate => Succinyl-CoA. 2-Oxoglutarate + CoA + NAD+ <=> Succinyl-CoA + CO2 + NADH + H+ (R08549, EC 1.2.1.105). Catalysed by 2-oxoglutarate dehydrogenase E1 component: OGDHL (128078003), OGDH (128090209); dihydrolipoyl dehydrogenase: DLD (128079680); 2-oxoglutarate dehydrogenase E2 component (dihydrolipoamide succinyltransferase): DLST (128086965).
- 2-Oxoadipate => Glutaryl-CoA. 2-Oxoadipate + CoA + NAD+ <=> Glutaryl-CoA + CO2 + NADH + H+ (R01933, EC 1.2.1.-). Catalysed by dihydrolipoyl dehydrogenase: DLD; 2-oxoglutarate dehydrogenase E2 component (dihydrolipoamide succinyltransferase): DLST; 2-oxoadipate dehydrogenase E1 component: DHTKD1 (128079725).
- 2-Oxoadipate <=> L-2-Aminoadipate. L-2-Aminoadipate + 2-Oxoglutarate <=> 2-Oxoadipate + L-Glutamate (R01939, EC 2.6.1.39). Catalysed by kynurenine/2-aminoadipate aminotransferase: AADAT (128084259).
- Pyruvate => Acetyl-CoA. Pyruvate + CoA + NAD+ <=> Acetyl-CoA + CO2 + NADH + H+ (R00209, EC 1.2.1.104). Catalysed by pyruvate dehydrogenase E1 component subunit alpha: PDHA1 (128076403); pyruvate dehydrogenase E1 component subunit beta: PDHB (128078696); dihydrolipoyl dehydrogenase: DLD; pyruvate dehydrogenase E2 component (dihydrolipoyllysine-residue acetyltransferase): DLAT (128087475).
- 3-Methyl-2-oxobutanoic acid => 2-Methylpropanoyl-CoA. 3-Methyl-2-oxobutanoic acid + CoA + NAD+ <=> 2-Methylpropanoyl-CoA + CO2 + NADH + H+ (R01210, EC 1.2.1.25). Catalysed by 2-oxoisovalerate dehydrogenase E1 component subunit beta: BCKDHB (128087202); dihydrolipoyl dehydrogenase: DLD; 2-oxoisovalerate dehydrogenase E2 component (dihydrolipoyl transacylase): DBT (128072110).
- 2-Oxobutanoate <=> (S)-2-Aminobutanoate. (S)-2-Aminobutanoate + 2-Oxoglutarate <=> 2-Oxobutanoate + L-Glutamate (R10991, EC 2.6.1.42). Catalysed by branched-chain amino acid aminotransferase: BCAT1.
- 2-Oxobutanoate <=> (S)-2-Aminobutanoate. L-Alanine + 2-Oxobutanoate <=> Pyruvate + (S)-2-Aminobutanoate (R10992, EC 2.6.1.44). Catalysed by alanine-glyoxylate transaminase / (R)-3-amino-2-methylpropionate-pyruvate transaminase: AGXT2 (128074565).
- (S)-3-Methyl-2-oxopentanoic acid => (S)-2-Methylbutanoyl-CoA. (S)-3-Methyl-2-oxopentanoic acid + CoA + NAD+ <=> (S)-2-Methylbutanoyl-CoA + CO2 + NADH + H+ (R03171, EC 1.2.1.25). Catalysed by 2-oxoisovalerate dehydrogenase E1 component subunit beta: BCKDHB; dihydrolipoyl dehydrogenase: DLD; 2-oxoisovalerate dehydrogenase E2 component (dihydrolipoyl transacylase): DBT.
- Oxaloacetate <=> L-Aspartate. L-Aspartate + 2-Oxoglutarate <=> Oxaloacetate + L-Glutamate (R00355, EC 2.6.1.1). Catalysed by aspartate aminotransferase, cytoplasmic: GOT1; aspartate aminotransferase, mitochondrial: GOT2.
- 4-Methyl-2-oxopentanoate <=> L-Leucine. L-Leucine + 2-Oxoglutarate <=> 4-Methyl-2-oxopentanoate + L-Glutamate (R01090, EC 2.6.1.42). Catalysed by branched-chain amino acid aminotransferase: BCAT1.
- 4-Methyl-2-oxopentanoate => 3-Methylbutanoyl-CoA. 4-Methyl-2-oxopentanoate + CoA + NAD+ <=> 3-Methylbutanoyl-CoA + CO2 + NADH + H+ (R01651, EC 1.2.1.25). Catalysed by 2-oxoisovalerate dehydrogenase E1 component subunit beta: BCKDHB; dihydrolipoyl dehydrogenase: DLD; 2-oxoisovalerate dehydrogenase E2 component (dihydrolipoyl transacylase): DBT.
- L-Alanine <=> Pyruvate. L-Alanine + Glyoxylate <=> Pyruvate + Glycine (R00369, EC 2.6.1.44). Catalysed by alanine-glyoxylate transaminase / (R)-3-amino-2-methylpropionate-pyruvate transaminase: AGXT2; alanine-glyoxylate transaminase / serine-glyoxylate transaminase / serine-pyruvate transaminase: AGXT (128081828).
- Links 2-Oxo-5-methylthiopentanoic acid and Homomethionine. 2-Oxo-5-methylthiopentanoic acid + L-Amino acid <=> Homomethionine + 2-Oxo acid (R08622, EC 2.6.1.-). Catalysed by branched-chain amino acid aminotransferase: BCAT1.
- Links 2-Oxo-6-methylthiohexanoic acid and Dihomomethionine. 2-Oxo-6-methylthiohexanoic acid + L-Amino acid <=> Dihomomethionine + 2-Oxo acid (R08626, EC 2.6.1.-). Catalysed by branched-chain amino acid aminotransferase: BCAT1.

Modules complete in this genome
- Citrate cycle, first carbon oxidation, oxaloacetate => 2-oxoglutarate (M00010)
- Citrate cycle, second carbon oxidation, 2-oxoglutarate => oxaloacetate (M00011)
- Pyruvate oxidation, pyruvate => acetyl-CoA (M00307)
